One subsystem of AGORA2 Staphylococcus aureus subsp aureus IS 105, a genome-scale metabolic model of Staphylococcus aureus subsp aureus IS 105, version 2.01: 185 reactions and 146 genes (part 1 of 2).

1. 2-Oxobutanoate transport via proton symport, reversible
   2-Oxobutanoate [extracellular space] + H+ [extracellular space] ⇌ 2-Oxobutanoate [cytosol] + H+ [cytosol]

2. Acetaldehyde Reversible Transport
   Acetaldehyde [extracellular space] ⇌ Acetaldehyde [cytosol]

3. N-Acetyl-D-glucosamine transport via PEP:Pyr PTS, EC 2.7.1.69
   N-acetyl-D-glucosamine [extracellular space] + Phosphoenolpyruvate [cytosol] → N-acetyl-D-glucosamine 6-phosphate(2-) [cytosol] + Pyruvate [cytosol]
   Genes: unknown gene and IS105_RS09075 and (IS105_RS11355 or IS105_RS06230) and (IS105_RS06230 or IS105_RS11355)

4. N-acetylneuraminic acid uptake via ABC transporter
   N-acetylneuraminate [extracellular space] + ATP [cytosol] + H2O [cytosol] → N-acetylneuraminate [cytosol] + ADP [cytosol] + H+ [cytosol] + phosphate [cytosol]

5. R acetoin diffusion
   (R)-Acetoin [extracellular space] ⇌ (R)-Acetoin [cytosol]

6. acetate transporter
   Acetate [extracellular space] ⇌ Acetate [cytosol]

7. Adenosine Transport Cnt3
   Adenosine [extracellular space] + H+ [extracellular space] ⇌ Adenosine [cytosol] + H+ [cytosol]
   Genes: IS105_RS13505

8. 2-oxoglutarate reversible transport via symport
   2-Oxoglutarate [extracellular space] + H+ [extracellular space] ⇌ 2-Oxoglutarate [cytosol] + H+ [cytosol]
   Genes: IS105_RS14670

9. L-alanyl-L-aspartate transport via ABC system
   L-alanyl-L-aspartate [extracellular space] + ATP [cytosol] + H2O [cytosol] → ADP [cytosol] + L-alanyl-L-aspartate [cytosol] + H+ [cytosol] + phosphate [cytosol]
   Genes: (IS105_RS17375 or IS105_RS12070) or (IS105_RS17385 or IS105_RS12060) or (IS105_RS17380 or IS105_RS12075) or (IS105_RS17370 or IS105_RS11195 or IS105_RS17365)

10. L-alanyl-L-glutamine transport via ABC system
   L-alanyl-L-glutamine [extracellular space] + ATP [cytosol] + H2O [cytosol] → ADP [cytosol] + L-alanyl-L-glutamine [cytosol] + H+ [cytosol] + phosphate [cytosol]
   Genes: (IS105_RS17375 or IS105_RS12070) or (IS105_RS12060 or IS105_RS17385) or (IS105_RS17380 or IS105_RS12075) or (IS105_RS11195 or IS105_RS17370 or IS105_RS17365)

11. L-alanyl-L-glutamate transport via ABC system
   L-alanyl-L-glutamate [extracellular space] + ATP [cytosol] + H2O [cytosol] → ADP [cytosol] + L-alanyl-L-glutamate [cytosol] + H+ [cytosol] + phosphate [cytosol]
   Genes: (IS105_RS17375 or IS105_RS12070) or (IS105_RS12060 or IS105_RS17385) or (IS105_RS17380 or IS105_RS12075) or (IS105_RS17365 or IS105_RS11195 or IS105_RS17370)

12. L-alanylglycine transport via ABC system
   L-alanylglycine [extracellular space] + ATP [cytosol] + H2O [cytosol] → ADP [cytosol] + L-alanylglycine [cytosol] + H+ [cytosol] + phosphate [cytosol]
   Genes: (IS105_RS12070 or IS105_RS17375) or (IS105_RS17385 or IS105_RS12060) or (IS105_RS17380 or IS105_RS12075) or (IS105_RS17370 or IS105_RS11195 or IS105_RS17365)

13. L-alanyl-L-histidine transport via ABC system
   L-alanyl-L-histidine [extracellular space] + ATP [cytosol] + H2O [cytosol] → ADP [cytosol] + L-alanyl-L-histidine [cytosol] + H+ [cytosol] + phosphate [cytosol]
   Genes: (IS105_RS12070 or IS105_RS17375) or (IS105_RS12060 or IS105_RS17385) or (IS105_RS12075 or IS105_RS17380) or (IS105_RS17370 or IS105_RS11195 or IS105_RS17365)

14. L-alanyl-L-leucine transport via ABC system
   L-alanyl-L-leucine [extracellular space] + ATP [cytosol] + H2O [cytosol] → ADP [cytosol] + L-alanyl-L-leucine [cytosol] + H+ [cytosol] + phosphate [cytosol]
   Genes: (IS105_RS12070 or IS105_RS17375) or (IS105_RS17385 or IS105_RS12060) or (IS105_RS17380 or IS105_RS12075) or (IS105_RS17365 or IS105_RS11195 or IS105_RS17370)

15. Transport of Alanine via Pat4
   L-alanine [extracellular space] ⇌ L-alanine [cytosol]
   Genes: 904781.3.52.peg or 904781.3.254.peg or 904781.3.522.peg

16. L-alanyl-L-threonine transport via ABC system
   L-alanyl-L-threonine [extracellular space] + ATP [cytosol] + H2O [cytosol] → ADP [cytosol] + L-alanyl-L-threonine [cytosol] + H+ [cytosol] + phosphate [cytosol]
   Genes: (IS105_RS12070 or IS105_RS17375) or (IS105_RS17385 or IS105_RS12060) or (IS105_RS17380 or IS105_RS12075) or (IS105_RS17365 or IS105_RS17370 or IS105_RS11195)

17. L-alanine transport in via proton symport
   L-alanine [extracellular space] + H+ [extracellular space] → L-alanine [cytosol] + H+ [cytosol]
   Genes: IS105_RS15745

18. Alanine-Sodium Symporter
   L-alanine [extracellular space] + Sodium [extracellular space] → L-alanine [cytosol] + Sodium [cytosol]
   Genes: IS105_RS09560

19. arbutin transport via PEP:Pyr PTS
   Arbutin [extracellular space] + Phosphoenolpyruvate [cytosol] → Arbutin 6-phosphate [cytosol] + Pyruvate [cytosol]
   Genes: unknown genes and IS105_RS09075

20. L-arabinose transport via ABC system, EC 3.6.3.17
   L-arabinose [extracellular space] + ATP [cytosol] + H2O [cytosol] → ADP [cytosol] + L-arabinose [cytosol] + H+ [cytosol] + phosphate [cytosol]
   Genes: IS105_RS11065

21. L-arginine transport via ABC system, EC 3.6.3.21
   L-arginine [extracellular space] + ATP [cytosol] + H2O [cytosol] → ADP [cytosol] + L-arginine [cytosol] + H+ [cytosol] + phosphate [cytosol]
   Genes: 904781.3.1075_30.peg

22. Y+Lat2 Utilized Transport
   L-arginine [extracellular space] + Ornithine [cytosol] ⇌ L-arginine [cytosol] + Ornithine [extracellular space]
   Genes: 904781.3.1156.peg or 904781.3.1698.peg

23. arsenobetaine transport in via ABC system
   Arsenobetaine [extracellular space] + ATP [cytosol] + H2O [cytosol] → ADP [cytosol] + Arsenobetaine [cytosol] + H+ [cytosol] + phosphate [cytosol]
   Genes: unknown gene and IS105_RS10195 and unknown gene

24. arsenobetaine transport in via proton symport
   Arsenobetaine [extracellular space] + H+ [extracellular space] ⇌ Arsenobetaine [cytosol] + H+ [cytosol]
   Genes: IS105_RS16215 or IS105_RS15800

25. arsenite transport via diffusion
   arsenite [extracellular space] ⇌ arsenite [cytosol]
   Genes: IS105_RS11735

26. Arsenate transport via permease
   arsenate [extracellular space] ⇌ arsenate [cytosol]
   Genes: IS105_RS11735

27. L-aspartate reversible transport via proton symport
   L-aspartate [extracellular space] + H+ [extracellular space] ⇌ L-aspartate [cytosol] + H+ [cytosol]
   Genes: IS105_RS15275

28. Biotin transport via ABC system
   ATP [cytosol] + Biotin [extracellular space] + H2O [cytosol] → ADP [cytosol] + Biotin [cytosol] + H+ [cytosol] + phosphate [cytosol]
   Genes: 904781.3.2426_16.peg

29. Calcium transport via proton antiport, irreversible
   calcium(2+) [extracellular space] + H+ [cytosol] → calcium(2+) [cytosol] + H+ [extracellular space]

30. cadmium transport out via ABC system, EC 3.6.3.3, 3.6.3.46
   ATP [cytosol] + Cadmium [cytosol] + H2O [cytosol] → ADP [cytosol] + Cadmium [extracellular space] + H+ [cytosol] + phosphate [cytosol]
   Genes: IS105_RS05040

31. L-cysteinylglycine transport via ABC system
   ATP [cytosol] + L-cysteinylglycine [extracellular space] + H2O [cytosol] → ADP [cytosol] + L-cysteinylglycine [cytosol] + H+ [cytosol] + phosphate [cytosol]
   Genes: (IS105_RS17375 or IS105_RS12070) or (IS105_RS12060 or IS105_RS17385) or (IS105_RS17380 or IS105_RS12075) or (IS105_RS17365 or IS105_RS17370 or IS105_RS11195)

32. choline transport via ABC system
   ATP [cytosol] + Choline [extracellular space] + H2O [cytosol] → ADP [cytosol] + Choline [cytosol] + H+ [cytosol] + phosphate [cytosol]
   Genes: (IS105_RS04850 and IS105_RS04855 and IS105_RS04860 and IS105_RS04865) or IS105_RS10200

33. choline transport via proton symport, reversible
   Choline [extracellular space] + H+ [extracellular space] ⇌ Choline [cytosol] + H+ [cytosol]
   Genes: IS105_RS05525

34. Choline ABC transport
   ATP [cytosol] + Choline sulfate [extracellular space] + H2O [cytosol] → ADP [cytosol] + Choline sulfate [cytosol] + H+ [cytosol] + phosphate [cytosol]
   Genes: IS105_RS04855 and IS105_RS04860 and IS105_RS04865 and IS105_RS04850

35. CO2 Transporter via Diffusion
   CO2 [extracellular space] ⇌ CO2 [cytosol]

36. cobalt transport in/out via permease (no H+)
   Co2+ [cytosol] ⇌ Co2+ [extracellular space]
   Genes: IS105_RS08735 or IS105_RS15245

37. L-carnitine transport via ABC system
   ATP [cytosol] + L-Carnitine [extracellular space] + H2O [cytosol] → ADP [cytosol] + L-Carnitine [cytosol] + H+ [cytosol] + phosphate [cytosol]
   Genes: IS105_RS04850 and IS105_RS04855 and IS105_RS04865 and IS105_RS04860

38. Crotono-betaine ABC transport
   ATP [cytosol] + crotonobetaine [extracellular space] + H2O [cytosol] → ADP [cytosol] + crotonobetaine [cytosol] + H+ [cytosol] + phosphate [cytosol]
   Genes: IS105_RS10195 and unknown genes

39. L-cysteine reversible transport via proton symport
   L-cysteine [extracellular space] + H+ [extracellular space] ⇌ L-cysteine [cytosol] + H+ [cytosol]

40. cytidine transport in via proton symport
   Cytidine [extracellular space] + H+ [extracellular space] → Cytidine [cytosol] + H+ [cytosol]
   Genes: IS105_RS13505

41. Cytidine Transport in via Sodium Symport
   Cytidine [extracellular space] + Sodium [extracellular space] → Cytidine [cytosol] + Sodium [cytosol]
   Genes: IS105_RS13885

42. diacetyl transport out via proton antiport
   Diacetyl [cytosol] + H+ [extracellular space] → Diacetyl [extracellular space] + H+ [cytosol]

43. deoxyadenosine transport in via proton symport reversible
   2-deoxyadenosine [extracellular space] + H+ [extracellular space] ⇌ 2-deoxyadenosine [cytosol] + H+ [cytosol]
   Genes: unknown gene and IS105_RS13505

44. D-Alanine Transport via Proton Symport
   D-alanine [extracellular space] + H+ [extracellular space] ⇌ D-alanine [cytosol] + H+ [cytosol]
   Genes: (IS105_RS06390 or IS105_RS04915) or IS105_RS15745 or (unknown gene and (IS105_RS06390 or IS105_RS04915))

45. deoxycytidine transport in via proton symport reversible
   Deoxycytidine [extracellular space] + H+ [extracellular space] ⇌ Deoxycytidine [cytosol] + H+ [cytosol]
   Genes: IS105_RS13505

46. Gemcitabine (2,2-difluorodeoxycytidine) Purine nucleoside ABC transporter
   ATP [cytosol] + Gemcitabine [extracellular space] + H2O [cytosol] → ADP [cytosol] + Gemcitabine [cytosol] + H+ [cytosol] + phosphate [cytosol]

47. 2,2-Difluorodeoxyuridine export
   2,2-Difluorodeoxyuridine [cytosol] → 2,2-Difluorodeoxyuridine [extracellular space]

48. deoxyguanosine transport in via proton symport
   Deoxyguanosine [extracellular space] + H+ [extracellular space] → Deoxyguanosine [cytosol] + H+ [cytosol]
   Genes: IS105_RS13505

49. deoxyinosine transport in via proton symport
   Deoxyinosine [extracellular space] + H+ [extracellular space] → Deoxyinosine [cytosol] + H+ [cytosol]
   Genes: IS105_RS13505

50. Deoxyribose transport via ABC system
   ATP [cytosol] + 2-deoxy-D-ribose [extracellular space] + H2O [cytosol] → ADP [cytosol] + 2-deoxy-D-ribose [cytosol] + H+ [cytosol] + phosphate [cytosol]
   Genes: IS105_RS11380 and unknown genes

51. d_Serine transport via proton symport
   H+ [extracellular space] + D-serine [extracellular space] ⇌ H+ [cytosol] + D-serine [cytosol]
   Genes: IS105_RS04915 or IS105_RS06390

52. deoxyuridine transport in via proton symport
   Deoxyuridine [extracellular space] + H+ [extracellular space] → Deoxyuridine [cytosol] + H+ [cytosol]
   Genes: IS105_RS13505

53. D-Lactate Transport via Proton Symport
   H+ [extracellular space] + D-lactate [extracellular space] ⇌ H+ [cytosol] + D-lactate [cytosol]

54. ethanol reversible transport via proton symport
   Ethanol [extracellular space] + H+ [extracellular space] ⇌ Ethanol [cytosol] + H+ [cytosol]

55. Fucose 1-phosphate transport via phosphate antiport
   L-Fucose 1-phosphate [extracellular space] + 2 phosphate [cytosol] ⇌ L-Fucose 1-phosphate [cytosol] + 2 phosphate [extracellular space]
   Genes: IS105_RS11105

56. iron (II) transport via ABC system
   ATP [cytosol] + Fe2+ [extracellular space] + H2O [cytosol] → ADP [cytosol] + Fe2+ [cytosol] + H+ [cytosol] + phosphate [cytosol]
   Genes: IS105_RS16135 or IS105_RS05080

57. iron (III) transport via ABC system, EC 3.6.3.30
   ATP [cytosol] + Fe3+ [extracellular space] + H2O [cytosol] → ADP [cytosol] + Fe3+ [cytosol] + H+ [cytosol] + phosphate [cytosol]

58. iron III transport
   Fe3+ [extracellular space] → Fe3+ [cytosol]
   Genes: IS105_RS13730 and unknown gene

59. Ferrichrome transport via ABC module
   ATP [cytosol] + Ferrichrome [extracellular space] + H2O [cytosol] → ADP [cytosol] + Ferrichrome [cytosol] + H+ [cytosol] + phosphate [cytosol]
   Genes: ((IS105_RS10260 or IS105_RS10265) and IS105_RS10270 and IS105_RS10275) or unknown genes and IS105_RS07805) or (IS105_RS15625 and IS105_RS15630) or (IS105_RS15620 or IS105_RS12550)

60. iron (III) dicitrate transport via ABC system
   ATP [cytosol] + 2 Citrate [extracellular space] + Fe3+ [extracellular space] + H2O [cytosol] → ADP [cytosol] + 2 Citrate [cytosol] + Fe3+ [cytosol] + H+ [cytosol] + phosphate [cytosol]
   Genes: IS105_RS04335

61. Folate Transport by ABCa11
   ATP [cytosol] + Folate [cytosol] + H2O [cytosol] → ADP [cytosol] + Folate [extracellular space] + H+ [cytosol] + phosphate [cytosol]
   Genes: 904781.3.2364_26.peg or 904781.3.2365_27.peg or 904781.3.2366_27.peg

62. formate transport in via proton symport
   Formate [extracellular space] + H+ [extracellular space] ⇌ Formate [cytosol] + H+ [cytosol]
   Genes: IS105_RS15370 or IS105_RS13930

63. D-fructose transport via PEP:Pyr PTS
   D-Fructose [extracellular space] + Phosphoenolpyruvate [cytosol] → D-Fructose 1-phosphate [cytosol] + Pyruvate [cytosol]
   Genes: unknown gene and IS105_RS09075 and IS105_RS10075 and IS105_RS10075 and IS105_RS10075

64. Glucose-6-phosphate transport via phosphate antiport
   D-Glucose 6-phosphate [extracellular space] + 2 phosphate [cytosol] → D-Glucose 6-phosphate [cytosol] + 2 phosphate [extracellular space]
   Genes: IS105_RS11105

65. Galactitol transport via PEP:Pyr PTS
   galactitol [extracellular space] + Phosphoenolpyruvate [cytosol] → Galactitol 1-phosphate [cytosol] + Pyruvate [cytosol]
   Genes: IS105_RS11255 and IS105_RS11260 and unknown gene and IS105_RS09075 and IS105_RS11250

66. D-galactose transport via ABC system, EC 3.6.3.17
   ATP [cytosol] + D-Galactose [extracellular space] + H2O [cytosol] → ADP [cytosol] + D-Galactose [cytosol] + H+ [cytosol] + phosphate [cytosol]

67. D-glucosamine transport via PEP:Pyr PTS
   D-Glucosamine [extracellular space] + Phosphoenolpyruvate [cytosol] → D-Glucosamine 6-phosphate [cytosol] + Pyruvate [cytosol]
   Genes: IS105_RS09075 and unknown gene

68. gbbtn[c] ABC transport
   ATP [cytosol] + gamma-butyrobetaine [extracellular space] + H2O [cytosol] → ADP [cytosol] + gamma-butyrobetaine [cytosol] + H+ [cytosol] + phosphate [cytosol]
   Genes: unknown gene and IS105_RS10195 and unknown gene

69. Glycoaldehydye reversible transport
   glycolaldehyde [extracellular space] ⇌ glycolaldehyde [cytosol]

70. D-gluconate transport via proton symport, reversible
   D-gluconate [extracellular space] + H+ [extracellular space] ⇌ D-gluconate [cytosol] + H+ [cytosol]
   Genes: IS105_RS12175

71. D-glucose transport via ABC system, EC 3.6.3.17
   ATP [cytosol] + D-glucose [extracellular space] + H2O [cytosol] → ADP [cytosol] + D-glucose [cytosol] + H+ [cytosol] + phosphate [cytosol]
   Genes: IS105_RS11065

72. D-glucose transport via PEP:Pyr PTS
   D-glucose [extracellular space] + Phosphoenolpyruvate [cytosol] → D-Glucose 6-phosphate [cytosol] + Pyruvate [cytosol]
   Genes: ((IS105_RS03635 or IS105_RS10975 or IS105_RS05140) and (IS105_RS05140 or IS105_RS10975) and (IS105_RS10975 or IS105_RS05140)) or ((IS105_RS10975 or IS105_RS05140) and IS105_RS09075 and unknown gene and (IS105_RS05140 or IS105_RS10975) and (IS105_RS03635 or IS105_RS05140 or IS105_RS10975)) or (IS105_RS11230 and IS105_RS11230)

73. L-glutamine transport via ABC system, EC 3.6.3.21
   ATP [cytosol] + L-glutamine [extracellular space] + H2O [cytosol] → ADP [cytosol] + L-glutamine [cytosol] + H+ [cytosol] + phosphate [cytosol]
   Genes: 904781.3.1076_24.peg

74. L-glutamate transport via ABC system, EC 3.6.3.21
   ATP [cytosol] + L-glutamate [extracellular space] + H2O [cytosol] → ADP [cytosol] + L-glutamate [cytosol] + H+ [cytosol] + phosphate [cytosol]
   Genes: IS105_RS09455

75. L-glutamate transport via proton symport, reversible
   L-glutamate [extracellular space] + H+ [extracellular space] ⇌ L-glutamate [cytosol] + H+ [cytosol]
   Genes: IS105_RS15275

76. Glycyl-L-asparagine transport via ABC system
   ATP [cytosol] + Glycyl-L-asparagine [extracellular space] + H2O [cytosol] → ADP [cytosol] + Glycyl-L-asparagine [cytosol] + H+ [cytosol] + phosphate [cytosol]
   Genes: (IS105_RS12070 or IS105_RS17375) or (IS105_RS12060 or IS105_RS17385) or (IS105_RS17380 or IS105_RS12075) or (IS105_RS17365 or IS105_RS11195 or IS105_RS17370)

77. Glycyl-L-aspartate transport via ABC system
   ATP [cytosol] + Glycyl-L-aspartate [extracellular space] + H2O [cytosol] → ADP [cytosol] + Glycyl-L-aspartate [cytosol] + H+ [cytosol] + phosphate [cytosol]
   Genes: (IS105_RS17375 or IS105_RS12070) or (IS105_RS17385 or IS105_RS12060) or (IS105_RS17380 or IS105_RS12075) or (IS105_RS17365 or IS105_RS17370 or IS105_RS11195)

78. Glycine betaine transport via ABC system
   ATP [cytosol] + glycine betaine [extracellular space] + H2O [cytosol] → ADP [cytosol] + glycine betaine [cytosol] + H+ [cytosol] + phosphate [cytosol]
   Genes: unknown genes and IS105_RS10195) or IS105_RS10195

79. Glycine betaine transport via proton symport, reversible
   glycine betaine [extracellular space] + H+ [extracellular space] ⇌ glycine betaine [cytosol] + H+ [cytosol]
   Genes: IS105_RS15800 or IS105_RS16215

80. glycerol-3-phosphate transport in via proton symport irreversible
   Glycerol 3-phosphate [extracellular space] + H+ [extracellular space] → Glycerol 3-phosphate [cytosol] + H+ [cytosol]
   Genes: IS105_RS13765

81. Gly-Cys ABC transporter
   ATP [cytosol] + Gly-Cys [extracellular space] + H2O [cytosol] → ADP [cytosol] + Gly-Cys [cytosol] + H+ [cytosol] + phosphate [cytosol]
   Genes: (IS105_RS17375 or IS105_RS12070) or (IS105_RS12060 or IS105_RS17385) or (IS105_RS12075 or IS105_RS17380) or (IS105_RS11195 or IS105_RS17370 or IS105_RS17365)

82. Glycerol Transport via Channel
   Glycerol [cytosol] ⇌ Glycerol [extracellular space]
   Genes: IS105_RS05965

83. Glycyl-L-glutamine transport via ABC system
   ATP [cytosol] + Glycyl-L-glutamine [extracellular space] + H2O [cytosol] → ADP [cytosol] + Glycyl-L-glutamine [cytosol] + H+ [cytosol] + phosphate [cytosol]
   Genes: (IS105_RS12070 or IS105_RS17375) or (IS105_RS17385 or IS105_RS12060) or (IS105_RS17380 or IS105_RS12075) or (IS105_RS11195 or IS105_RS17370 or IS105_RS17365)

84. Glycyl-L-glutamate transport via ABC system
   ATP [cytosol] + Glycyl-L-glutamate [extracellular space] + H2O [cytosol] → ADP [cytosol] + Glycyl-L-glutamate [cytosol] + H+ [cytosol] + phosphate [cytosol]
   Genes: (IS105_RS12070 or IS105_RS17375) or (IS105_RS17385 or IS105_RS12060) or (IS105_RS17380 or IS105_RS12075) or (IS105_RS17365 or IS105_RS11195 or IS105_RS17370)

85. Transport of Glycylleucine by the Apical Pept1 Amino Acid Transporters
   Glycylleucine [extracellular space] + H+ [extracellular space] → Glycylleucine [cytosol] + H+ [cytosol]
   Genes: (IS105_RS12070 or IS105_RS17375) or (IS105_RS17385 or IS105_RS12060) or (IS105_RS17380 or IS105_RS12075) or (IS105_RS17365 or IS105_RS17370 or IS105_RS11195)

86. Glycyl-L-methionine transport via ABC system
   ATP [cytosol] + Glycyl-L-methionine [extracellular space] + H2O [cytosol] → ADP [cytosol] + Glycyl-L-methionine [cytosol] + H+ [cytosol] + phosphate [cytosol]
   Genes: (IS105_RS17375 or IS105_RS12070) or (IS105_RS17385 or IS105_RS12060) or (IS105_RS17380 or IS105_RS12075) or (IS105_RS17370 or IS105_RS11195 or IS105_RS17365)

87. Glycyl-L-phenylalanine transport via ABC system
   ATP [cytosol] + Glycylphenylalanine [extracellular space] + H2O [cytosol] → ADP [cytosol] + Glycylphenylalanine [cytosol] + H+ [cytosol] + phosphate [cytosol]
   Genes: (IS105_RS12070 or IS105_RS17375) or (IS105_RS17385 or IS105_RS12060) or (IS105_RS17380 or IS105_RS12075) or (IS105_RS17365 or IS105_RS11195 or IS105_RS17370)

Subsystem: Transport, extracellular